Caprolactam degradation - Salmonella enterica subsp. enterica serovar Schwarzengrund
KEGG pathway sew00930
Organism: Salmonella enterica subsp. enterica serovar Schwarzengrund (Prokaryotes > Bacteria > Enterobacteria > Salmonella)
Derived from the reference map by orthology, which does not show that the pathway is active here.
Class: Metabolism > Xenobiotics biodegradation and metabolism

Reactions:
* 5-Carboxy-2-pentenoyl-CoA => (3S)-3-Hydroxyadipyl-CoA. 5-Carboxy-2-pentenoyl-CoA + H2O <=> (3S)-3-Hydroxyadipyl-CoA (R06942, EC 4.2.1.17). Catalysed by 3-hydroxyacyl-CoA dehydrogenase / enoyl-CoA hydratase / 3-hydroxybutyryl-CoA epimerase: fadJ (SeSA_A2617); 3-hydroxyacyl-CoA dehydrogenase / enoyl-CoA hydratase / 3-hydroxybutyryl-CoA epimerase / enoyl-CoA isomerase: fadB (SeSA_A4190).
* (3S)-3-Hydroxyadipyl-CoA => 3-Oxoadipyl-CoA. (3S)-3-Hydroxyadipyl-CoA + NAD+ <=> 3-Oxoadipyl-CoA + NADH + H+ (R06941, EC 1.1.1.35). Catalysed by 3-hydroxyacyl-CoA dehydrogenase / enoyl-CoA hydratase / 3-hydroxybutyryl-CoA epimerase: fadJ; 3-hydroxyacyl-CoA dehydrogenase / enoyl-CoA hydratase / 3-hydroxybutyryl-CoA epimerase / enoyl-CoA isomerase: fadB.
